One subsystem of 16bestgem Ectocarpus sp7, a genome-scale metabolic model of Ectocarpus: 3 reactions and 3 genes.

1. L-Arginine carboxy-lyase
   L-arginine + H+ → agmatine + CO2  (cytosol)
   Genes: Ec_14_002820_1

2. Agmatine iminohydrolase
   H2O + agmatine → ammonium + N-carbamoylputrescine  (cytosol)
   Genes: Ec_02_001540_1

3. N-Carbamoylputrescine amidohydrolase
   2 H+ + N-carbamoylputrescine + H2O → putrescine + CO2 + ammonium  (cytosol)
   Genes: Ec_16_003010_1

Genes: Ec_02_001540_1, Ec_14_002820_1, Ec_16_003010_1

Subsystem: putrescine biosynthesis II